GCA_030296915.1 (dienerlab/2026_strain_course): polyphosphate metabolism
Organism: an organism or community that the file does not name
3 reactions and 2 genes.

1. polyphosphate kinase (rxn00104_c0), EC 2.7.4.1
   PPi + ATP ⇌ ADP + Triphosphate  (cytosol)
   Genes: AP028031_1_2041 or AP028031_1_2513

2. Guanosine 3'-diphosphate 5'-triphosphate 5'-phosphohydrolase (rxn02449_c0), EC 3.6.1.40
   H2O + Guanosine 5'-triphosphate,3'-diphosphate → Phosphate + H+ + Guanosine 3',5'-bis(diphosphate)  (cytosol)

3. polyphosphate kinase (rxn09176_c0), EC 2.7.4.1
   Phosphate + ATP → PPi + ADP  (cytosol)
   Genes: AP028031_1_2041 or AP028031_1_2513

Genes: AP028031_1_2041, AP028031_1_2513